One subsystem of Model Exported from COBRA Toolbox (emilpaulitz/PCM), a genome-scale metabolic model of Arabidopsis thaliana: 30 reactions and 27 genes.

reaction | equation | compartment | EC | gene rule | PMID
carotenoid beta-end group lyase (decyclizing) | Lycopene => gamma-carotene | chloroplast | 5.5.1.19 | - | -
carotenoid beta-end group lyase (decyclizing) | gamma-carotene => beta-Carotene | chloroplast | 5.5.1.19 | - | -
beta-carotene,reduced ferredoxin [iron-sulfur] cluster:oxygen 3-oxidoreductase | O2, oxygen + 2 H+, proton + 2 Reduced ferredoxin + beta-Carotene => H2O, water + 2 Oxidized ferredoxin + beta-Cryptoxanthin | chloroplast | 1.14.15.24 | lcl_NC_045139.1_prot_XP_031477826.1_727 or lcl_NC_045141.1_prot_XP_031482038.1_933 | -
alpha-carotene,reduced ferredoxin [iron-sulfur] cluster:oxygen 3-oxidoreductase | O2, oxygen + 2 H+, proton + 2 Reduced ferredoxin + alpha-Carotene <=> H2O, water + 2 Oxidized ferredoxin + Zeinoxanthin | chloroplast | 1.14.15.24 | lcl_NC_045139.1_prot_XP_031477826.1_727 or lcl_NC_045141.1_prot_XP_031482038.1_933 | -
zeinoxanthin,[reduced NADPH---hemoprotein reductase]:oxygen oxidoreductase (3-hydroxylating) | O2, oxygen + H+, proton + [Reduced NADPH---hemoprotein reductase] + Zeinoxanthin <=> H2O, water + [Oxidized NADPH---hemoprotein reductase] + Lutein | chloroplast | 1.14.14.158 | lcl_NC_045141.1_prot_XP_031484389.1_1904 or lcl_NC_045141.1_prot_XP_031484390.1_1905 or lcl_NC_045141.1_prot_XP_031484391.1_1908 or lcl_NC_045141.1_prot_XP_031484393.1_1907 or lcl_NC_045141.1_prot_XP_049933197.1_1894 or lcl_NC_045141.1_prot_XP_049933198.1_1893 or lcl_NC_045141.1_prot_XP_049933199.1_1892 or lcl_NC_045141.1_prot_XP_049933200.1_1895 or lcl_NC_045141.1_prot_XP_049933201.1_1896 or lcl_NC_045141.1_prot_XP_049933202.1_1906 or lcl_NC_045141.1_prot_XP_049933203.1_1897 or lcl_NC_045141.1_prot_XP_049933204.1_1901 or lcl_NC_045141.1_prot_XP_049933205.1_1902 or lcl_NC_045141.1_prot_XP_049933206.1_1900 or lcl_NC_045141.1_prot_XP_049933207.1_1903 or lcl_NC_045141.1_prot_XP_049933208.1_1898 or lcl_NC_045141.1_prot_XP_049933209.1_1899 | -
echinenone,reduced ferredoxin [iron-sulfur] cluster:oxygen 3-oxidoreductase | O2, oxygen + 2 H+, proton + 2 Reduced ferredoxin + Echinenone <=> H2O, water + 2 Oxidized ferredoxin + 3'-Hydroxyechinenone | chloroplast | 1.14.15.24 | lcl_NC_045139.1_prot_XP_031477826.1_727 or lcl_NC_045141.1_prot_XP_031482038.1_933 | -
echinenone,reduced ferredoxin [iron-sulfur] cluster:oxygen 3-oxidoreductase | O2, oxygen + 2 H+, proton + 2 Reduced ferredoxin + Echinenone <=> H2O, water + 2 Oxidized ferredoxin + 3-Hydroxyechinenone | chloroplast | 1.14.15.24 | lcl_NC_045139.1_prot_XP_031477826.1_727 or lcl_NC_045141.1_prot_XP_031482038.1_933 | -
3'-hydroxyechinenone,reduced ferredoxin [iron-sulfur] cluster:oxygen 3-oxidoreductase | O2, oxygen + 2 H+, proton + 2 Reduced ferredoxin + 3'-Hydroxyechinenone <=> H2O, water + 2 Oxidized ferredoxin + Adonixanthin | chloroplast | 1.14.15.24 | lcl_NC_045139.1_prot_XP_031477826.1_727 or lcl_NC_045141.1_prot_XP_031482038.1_933 | -
3-hydroxyechinenone,reduced ferredoxin [iron-sulfur] cluster:oxygen 3-oxidoreductase | O2, oxygen + 2 H+, proton + 2 Reduced ferredoxin + 3-Hydroxyechinenone <=> H2O, water + 2 Oxidized ferredoxin + Adonixanthin | chloroplast | 1.14.15.24 | lcl_NC_045139.1_prot_XP_031477826.1_727 or lcl_NC_045141.1_prot_XP_031482038.1_933 | -
alpha-carotene,[reduced NADPH---hemoprotein reductase]:oxygen oxidoreductase (3-hydroxylating) | O2, oxygen + H+, proton + [Reduced NADPH---hemoprotein reductase] + alpha-Carotene <=> H2O, water + [Oxidized NADPH---hemoprotein reductase] + alpha-Cryptoxanthin | chloroplast | 1.14.14.158 | lcl_NC_045141.1_prot_XP_031484389.1_1904 or lcl_NC_045141.1_prot_XP_031484390.1_1905 or lcl_NC_045141.1_prot_XP_031484391.1_1908 or lcl_NC_045141.1_prot_XP_031484393.1_1907 or lcl_NC_045141.1_prot_XP_049933197.1_1894 or lcl_NC_045141.1_prot_XP_049933198.1_1893 or lcl_NC_045141.1_prot_XP_049933199.1_1892 or lcl_NC_045141.1_prot_XP_049933200.1_1895 or lcl_NC_045141.1_prot_XP_049933201.1_1896 or lcl_NC_045141.1_prot_XP_049933202.1_1906 or lcl_NC_045141.1_prot_XP_049933203.1_1897 or lcl_NC_045141.1_prot_XP_049933204.1_1901 or lcl_NC_045141.1_prot_XP_049933205.1_1902 or lcl_NC_045141.1_prot_XP_049933206.1_1900 or lcl_NC_045141.1_prot_XP_049933207.1_1903 or lcl_NC_045141.1_prot_XP_049933208.1_1898 or lcl_NC_045141.1_prot_XP_049933209.1_1899 | -
alpha-cryptoxanthin,reduced ferredoxin [iron-sulfur] cluster:oxygen 3-oxidoreductase | O2, oxygen + 2 H+, proton + 2 Reduced ferredoxin + alpha-Cryptoxanthin <=> H2O, water + 2 Oxidized ferredoxin + Lutein | chloroplast | 1.14.15.24 | lcl_NC_045139.1_prot_XP_031477826.1_727 or lcl_NC_045141.1_prot_XP_031482038.1_933 | -
rxn04770 | O2, oxygen + 2 alpha-Zeacarotene <=> 2 H2O, water + 2 delta-Carotene | chloroplast | - | - | -
carotenoid beta-end group lyase (decyclizing); 5.5.1.19 | delta-Carotene => alpha-Carotene | chloroplast | 5.5.1.19 | - | -
carotenoid psi-end group lyase (decyclizing); 5.5.1.18 | delta-Carotene <=> epsilon-Carotene | chloroplast | 5.5.1.18 | LUT2 | -
cytochrome P-450 reductase | NADPH + [Oxidized NADPH---hemoprotein reductase] <=> NADP+ + [Reduced NADPH---hemoprotein reductase] | chloroplast | 1.6.2.4 | - | -
beta-cryptoxanthin,reduced ferredoxin [iron-sulfur] cluster:oxygen 3-oxidoreductase | O2, oxygen + 2 H+, proton + 2 Reduced ferredoxin + beta-Cryptoxanthin => H2O, water + 2 Oxidized ferredoxin + Zeaxanthin | chloroplast | 1.14.15.24 | lcl_NC_045139.1_prot_XP_031477826.1_727 or lcl_NC_045141.1_prot_XP_031482038.1_933 | -
zeaxanthin,NADH:oxygen oxidoreductase | O2, oxygen + 2 H+, proton + 2 Reduced ferredoxin + Zeaxanthin => H2O, water + 2 Oxidized ferredoxin + Antheraxanthin | chloroplast | 1.14.15.21 | LOC116259094 | -
zeaxanthin,NADH:oxygen oxidoreductase | O2, oxygen + 2 H+, proton + 2 Reduced ferredoxin + Antheraxanthin => H2O, water + 2 Oxidized ferredoxin + Violaxanthin | chloroplast | 1.14.15.21 | LOC116259094 | -
zeaxanthin,NADH:oxygen oxidoreductase | 2 O2, oxygen + 4 H+, proton + 4 Reduced ferredoxin + Zeaxanthin => 2 H2O, water + 4 Oxidized ferredoxin + Violaxanthin | chloroplast | 1.14.15.21 | LOC116259094 | -
beta-carotene,reduced ferredoxin [iron-sulfur] cluster:oxygen 3-oxidoreductase | 2 O2, oxygen + 4 H+, proton + 4 Reduced ferredoxin + beta-Carotene => 2 H2O, water + 4 Oxidized ferredoxin + Zeaxanthin | chloroplast | 1.14.15.24 | lcl_NC_045139.1_prot_XP_031477826.1_727 or lcl_NC_045141.1_prot_XP_031482038.1_933 | -
carotenoid psi-end group lyase (decyclizing); 5.5.1.18 | Lycopene => delta-Carotene | chloroplast | 5.5.1.18 | LOC116246083 | -
geranylgeranyl-diphosphate:geranylgeranyl-diphosphate geranylgeranyltransferase (prephytoene-diphosphate-forming); 2.5.2.32 | 2 Geranylgeranyl_diphosphate <=> Diphosphate, Pyrophosphate + Prephytoene diphosphate | chloroplast | 2.5.1.32, 2.5.1.148 | - | -
prephytoene diphosphate:geranylgeranyl-diphosphate geranylgeranyltransferase; 2.5.2.32 | Prephytoene diphosphate <=> Diphosphate, Pyrophosphate + 15-cis-Phytoene | chloroplast | 2.5.1.32 | PSY | -
prephytoene diphosphate:geranylgeranyl-diphosphate geranylgeranyltransferase; 2.5.2.32 | Prephytoene diphosphate => Diphosphate, Pyrophosphate + all-trans-Phytoene | chloroplast | 2.5.1.32 | LOC116264768 | -
carotenoid psi-end group lyase (decyclizing); 5.5.1.18 | all-trans-Neurosporene <=> alpha-Zeacarotene | chloroplast | 5.5.1.18 | LUT2 | -
carotenoid beta-end group lyase (decyclizing); 5.5.1.19 | all-trans-Neurosporene <=> beta-Zeacarotene | chloroplast | 5.5.1.19 | LYC | -
carotenoid beta-end group lyase (decyclizing); 5.5.1.19 | beta-Zeacarotene <=> 7,8-Dihydro-beta-carotene | chloroplast | 5.5.1.19 | LYC | -
9,15,9'-tricis-zeta-carotene cis-trans-isomerase | 9,15,9'-tricis-zeta-Carotene <=> 9,9'-dicis-zeta-Carotene | chloroplast | 5.2.1.12 | Z-ISO | -
9,9'-dicis-zeta-carotene:quinone oxidoreductase | Quinone + 9,9'-dicis-zeta-Carotene <=> Hydroquinone + 7,9,9'-tricis-Neurosporene | chloroplast | 1.3.5.6 | LOC116255365 | -
7,9,9'-tricis-neurosporene:quinone oxidoreductase | Quinone + 7,9,9'-tricis-Neurosporene <=> Hydroquinone + 7,9,7',9'-tetracis-Lycopene | chloroplast | 1.3.5.6 | LOC116255365 | -

Subsystem: Carotenoid metabolism